B_producta (DriesClose/Validation-PaRMMoSaHN): 4-aminophenol degradation
Organism: an organism or community that the file does not name
3 reactions and 1 gene.

- H+ + NADH + Maleylacetate -> NAD + 3-Oxoadipate in the cytosol. 3-oxoadipate:NAD+ oxidoreductase (EC 1.3.1.32), encoded by OCPOBL_13455. KEGG R02988; MetaNetX MNXR107871.
- H+ + NADPH + Maleylacetate -> NADP + 3-Oxoadipate in the cytosol. 3-oxoadipate:NADP+ oxidoreductase (EC 1.3.1.32), encoded by OCPOBL_13455. KEGG R02989; MetaNetX MNXR107872.
- H+ + NADH + 5-Methylmaleylacetate -> NAD + 2-Methyl-3-oxoadipate in the cytosol. maleylacetate reductase (EC 1.3.1.32), encoded by OCPOBL_13455.